AGORA2 Acinetobacter baumannii ABNIH6: Glutathione metabolism
Organism: Acinetobacter baumannii ABNIH6
7 reactions and 12 genes.

- L-3-Cyanoalanine + L-glutamate + H+ ⇌ gamma-Glutamyl-beta-cyanoalanine + H2O in the cytosol. (5-Glutamyl)-peptide:amino-acid 5-glutamyltransferase (EC 2.3.2.2), encoded by Acinetobacter_baumannii_ABNIH6__.RAST.CDS.2001.
- L-3-Cyanoalanine + L-glutamate + 2 H+ → gamma-Glutamyl-3-aminopropiononitrile + CO2 + H2O in the cytosol. (5-Glutamyl)-peptide:amino-acid 5-glutamyltransferase (EC 2.3.2.2), encoded by Acinetobacter_baumannii_ABNIH6__.RAST.CDS.2001.
- L-cysteinylglycine + H2O → L-cysteine + Glycine in the cytosol. Alanyl Aminopeptidase (Cys-Gly) (EC 3.4.11.1, 3.4.11.2, 3.4.11.23, 3.4.13.-, 3.4.13.18), encoded by (Acinetobacter_baumannii_ABNIH6__.RAST.CDS.2084 or Acinetobacter_baumannii_ABNIH6__.RAST.CDS.1664 or Acinetobacter_baumannii_ABNIH6__.RAST.CDS.1663) or Acinetobacter_baumannii_ABNIH6__.RAST.CDS.2754 or (Acinetobacter_baumannii_ABNIH6__.RAST.CDS.1893 or Acinetobacter_baumannii_ABNIH6__.RAST.CDS.692) or Acinetobacter_baumannii_ABNIH6__.RAST.CDS.1773.
- ATP + L-cysteine + L-glutamate → ADP + gamma-L-Glutamyl-L-cysteine + H+ + phosphate in the cytosol. Gamma-Glutamylcysteine Synthetase (EC 6.3.2.2), encoded by Acinetobacter_baumannii_ABNIH6__.RAST.CDS.2804.
- ATP + gamma-L-Glutamyl-L-cysteine + Glycine → ADP + Reduced glutathione + H+ + phosphate in the cytosol. Glutathione Synthetase (EC 6.3.2.3), encoded by Acinetobacter_baumannii_ABNIH6__.RAST.CDS.1143.
- 2 Reduced glutathione + Hydrogen peroxide → Oxidized glutathione + 2 H2O in the cytosol. Glutathione Peroxidase (EC 1.11.1.9), encoded by Acinetobacter_baumannii_ABNIH6__.RAST.CDS.1622 or Acinetobacter_baumannii_ABNIH6__.RAST.CDS.3067.
- L-cysteinylglycine + L-glutamate → Reduced glutathione + H2O in the cytosol. Gamma-glutamyltransferase (EC 2.3.2.2), encoded by Acinetobacter_baumannii_ABNIH6__.RAST.CDS.2001.

Genes: Acinetobacter_baumannii_ABNIH6__.RAST.CDS.2001, Acinetobacter_baumannii_ABNIH6__.RAST.CDS.2084, Acinetobacter_baumannii_ABNIH6__.RAST.CDS.1664, Acinetobacter_baumannii_ABNIH6__.RAST.CDS.1663, Acinetobacter_baumannii_ABNIH6__.RAST.CDS.2754, Acinetobacter_baumannii_ABNIH6__.RAST.CDS.1893, Acinetobacter_baumannii_ABNIH6__.RAST.CDS.692, Acinetobacter_baumannii_ABNIH6__.RAST.CDS.1773, Acinetobacter_baumannii_ABNIH6__.RAST.CDS.2804, Acinetobacter_baumannii_ABNIH6__.RAST.CDS.1622, Acinetobacter_baumannii_ABNIH6__.RAST.CDS.3067, Acinetobacter_baumannii_ABNIH6__.RAST.CDS.1143